A KEGG organism pathway
Organism: Pseudomonas sp. HS6 (Prokaryotes > Bacteria > other Gammaproteobacteria > Pseudomonas) (part 3 of 3)
The steps and any description are KEGG's general ones. This genome's genes are matched to them by orthology.

Further reactions:
L-Homoserine <=> O-Phospho-L-homoserine. ATP + L-Homoserine <=> ADP + O-Phospho-L-homoserine (R01771, EC 2.7.1.39). Catalysed by phosphoserine / homoserine phosphotransferase: thrH; homoserine kinase type II: JJN09_26230.
O-Phospho-L-homoserine <=> L-Threonine. O-Phospho-L-homoserine + H2O <=> L-Threonine + Orthophosphate (R01466, EC 4.2.3.1). Catalysed by threonine synthase: JJN09_02205.
L-Threonine <=> Glycine. L-Threonine <=> Glycine + Acetaldehyde (R00751, EC 4.1.2.48). Catalysed by threonine aldolase: ltaE (JJN09_14860), JJN09_20685.
L-Homoserine <=> L-Aspartate 4-semialdehyde. L-Homoserine + NAD+ <=> L-Aspartate 4-semialdehyde + NADH + H+ (R01773, EC 1.1.1.3). Catalysed by homoserine dehydrogenase: JJN09_02210.
L-Homoserine <=> L-Aspartate 4-semialdehyde. L-Homoserine + NADP+ <=> L-Aspartate 4-semialdehyde + NADPH + H+ (R01775, EC 1.1.1.3). Catalysed by homoserine dehydrogenase: JJN09_02210.
L-Homoserine <=> O-Succinyl-L-homoserine. Succinyl-CoA + L-Homoserine <=> CoA + O-Succinyl-L-homoserine (R01777, EC 2.3.1.46). Catalysed by homoserine O-acetyltransferase/O-succinyltransferase: JJN09_21210.
Testosterone <=> Androstenedione. Testosterone + NAD+ <=> Androstenedione + NADH + H+ (R01836, EC 1.1.1.51). Catalysed by 3(or 17)beta-hydroxysteroid dehydrogenase: JJN09_05505.
Androstenedione <=> Androsta-1,4-diene-3,17-dione. Androstenedione + Acceptor <=> Androsta-1,4-diene-3,17-dione + Reduced acceptor (R09884, EC 1.3.99.4). Catalysed by 3-oxosteroid 1-dehydrogenase: JJN09_05480.
Androsta-1,4-diene-3,17-dione <=> 9alpha-Hydroxyandrosta-1,4-diene-3,17-dione. Androsta-1,4-diene-3,17-dione + 2 Reduced ferredoxin + 2 H+ + Oxygen <=> 9alpha-Hydroxyandrosta-1,4-diene-3,17-dione + 2 Oxidized ferredoxin + H2O (R09860, EC 1.14.15.30). Catalysed by 3-ketosteroid 9alpha-monooxygenase subunit A: JJN09_05450; 3-ketosteroid 9alpha-monooxygenase subunit B: JJN09_05500.
3-Hydroxy-9,10-secoandrosta-1,3,5(10)-triene-9,17-dione <=> 3,4-Dihydroxy-9,10-secoandrosta-1,3,5(10)-triene-9,17-dione. 3-Hydroxy-9,10-secoandrosta-1,3,5(10)-triene-9,17-dione + Reduced FMN + Oxygen <=> 3,4-Dihydroxy-9,10-secoandrosta-1,3,5(10)-triene-9,17-dione + FMN + H2O (R09819, EC 1.14.14.12). Catalysed by 3-hydroxy-9,10-secoandrosta-1,3,5(10)-triene-9,17-dione monooxygenase: JJN09_05520.
3,4-Dihydroxy-9,10-secoandrosta-1,3,5(10)-triene-9,17-dione <=> 3-Hydroxy-5,9,17-trioxo-4,5:9,10-disecoandrosta-1(10),2-dien-4-oate. 3,4-Dihydroxy-9,10-secoandrosta-1,3,5(10)-triene-9,17-dione + Oxygen <=> 3-Hydroxy-5,9,17-trioxo-4,5:9,10-disecoandrosta-1(10),2-dien-4-oate (R04597, EC 1.13.11.25). Catalysed by 3,4-dihydroxy-9,10-secoandrosta-1,3,5(10)-triene-9,17-dione 4,5-dioxygenase: JJN09_05530.
Links 3-Hydroxy-5,9,17-trioxo-4,5:9,10-disecoandrosta-1(10),2-dien-4-oate and 3-[(3aS,4S,7aS)-7a-Methyl-1,5-dioxo-octahydro-1H-inden-4-yl]propanoate. 3-Hydroxy-5,9,17-trioxo-4,5:9,10-disecoandrosta-1(10),2-dien-4-oate + H2O <=> 3-[(3aS,4S,7aS)-7a-Methyl-1,5-dioxo-octahydro-1H-inden-4-yl]propanoate + (2Z,4Z)-2-Hydroxyhexa-2,4-dienoate (R09883, EC 3.7.1.17). Catalysed by 4,5:9,10-diseco-3-hydroxy-5,9,17-trioxoandrosta-1(10),2-diene-4-oate hydrolase: JJN09_05420.
3-[(3aS,4S,7aS)-7a-Methyl-1,5-dioxo-octahydro-1H-inden-4-yl]propanoate <=> 3-[(3aS,4S,7aS)-7a-Methyl-1,5-dioxo-octahydro-1H-inden-4-yl]propanoyl-CoA. ATP + 3-[(3aS,4S,7aS)-7a-Methyl-1,5-dioxo-octahydro-1H-inden-4-yl]propanoate + CoA <=> AMP + Diphosphate + 3-[(3aS,4S,7aS)-7a-Methyl-1,5-dioxo-octahydro-1H-inden-4-yl]propanoyl-CoA (R10769, EC 6.2.1.41). Catalysed by HIP---CoA ligase: JJN09_05490.
3-[(3aS,4S,7aS)-7a-Methyl-1,5-dioxo-octahydro-1H-inden-4-yl]propanoyl-CoA <=> 3-[(3aS,4S,5R,7aS)-5-Hydroxy-7a-methyl-1-oxooctahydro-1H-inden-4-yl]propanoyl-CoA (R13475, EC 1.1.-.-). Catalysed by hydroxylacyl dehydrogenase: JJN09_05390.
Testosterone <=> Androstenedione. Testosterone + NADP+ <=> Androstenedione + NADPH + H+ (R01838, EC 1.1.1.51). Catalysed by 3(or 17)beta-hydroxysteroid dehydrogenase: JJN09_05505.
(S)-Lactaldehyde <=> (S)-Lactate. (S)-Lactaldehyde + NAD+ + H2O <=> (S)-Lactate + NADH + H+ (R01446, EC 1.2.1.22). Catalysed by lactaldehyde dehydrogenase / glycolaldehyde dehydrogenase: aldA.
N-Succinyl-LL-2,6-diaminoheptanedioate <=> LL-2,6-Diaminoheptanedioate. N-Succinyl-LL-2,6-diaminoheptanedioate + H2O <=> Succinate + LL-2,6-Diaminoheptanedioate (R02734, EC 3.5.1.18). Catalysed by succinyl-diaminopimelate desuccinylase: dapE (JJN09_01920).
LL-2,6-Diaminoheptanedioate <=> meso-2,6-Diaminoheptanedioate (R02735, EC 5.1.1.7). Catalysed by diaminopimelate epimerase: JJN09_10000, dapF (JJN09_18965).
meso-2,6-Diaminoheptanedioate <=> L-Lysine. meso-2,6-Diaminoheptanedioate <=> L-Lysine + CO2 (R00451, EC 4.1.1.20). Catalysed by diaminopimelate decarboxylase: lysA (JJN09_10070), JJN09_12565, lysA (JJN09_18960).
L-Fuculose 1-phosphate <=> (S)-Lactaldehyde + Glycerone phosphate. L-Fuculose 1-phosphate <=> Glycerone phosphate + (S)-Lactaldehyde (R02262, EC 4.1.2.17). Catalysed by L-fuculose-phosphate aldolase: JJN09_00780.
D-Fructose <=> D-Fructose 1-phosphate. Protein N(pi)-phospho-L-histidine + D-Fructose <=> Protein histidine + D-Fructose 1-phosphate (R03232, EC 2.7.1.202). Catalysed by fructose PTS system EIIBC or EIIC component: JJN09_03360.
2-Carboxy-2,5-dihydro-5-oxofuran-2-acetate <=> 3-Carboxy-cis,cis-muconate (R03307, EC 5.5.1.2). Catalysed by 3-carboxy-cis,cis-muconate cycloisomerase: JJN09_00950.
2-Carboxy-2,5-dihydro-5-oxofuran-2-acetate <=> 2-Oxo-2,3-dihydrofuran-5-acetate. 2-Carboxy-2,5-dihydro-5-oxofuran-2-acetate <=> 2-Oxo-2,3-dihydrofuran-5-acetate + CO2 (R03470, EC 4.1.1.44). Catalysed by 4-carboxymuconolactone decarboxylase: pcaC (JJN09_00940), JJN09_03170, JJN09_09995, JJN09_26595.
Geraniol <=> Geranial. Geraniol + NADP+ <=> Geranial + NADPH + H+ (R03581, EC 1.1.1.183). Catalysed by alcohol/geraniol dehydrogenase (NADP+): JJN09_12755.
Geranoyl-CoA <=> 3-(4-Methylpent-3-en-1-yl)pent-2-enedioyl-CoA. ATP + Geranoyl-CoA + HCO3- <=> ADP + Orthophosphate + 3-(4-Methylpent-3-en-1-yl)pent-2-enedioyl-CoA (R03494, EC 6.4.1.5). Catalysed by geranyl-CoA carboxylase alpha subunit: JJN09_18195; geranyl-CoA carboxylase beta subunit: atuC (JJN09_18210).
3-(4-Methylpent-3-en-1-yl)pent-2-enedioyl-CoA <=> 3-Hydroxy-3-(4-methylpent-3-en-1-yl)glutaryl-CoA. 3-Hydroxy-3-(4-methylpent-3-en-1-yl)glutaryl-CoA <=> 3-(4-Methylpent-3-en-1-yl)pent-2-enedioyl-CoA + H2O (R03493, EC 4.2.1.57). Catalysed by isohexenylglutaconyl-CoA hydratase: JJN09_18200.
3-Hydroxy-3-(4-methylpent-3-en-1-yl)glutaryl-CoA <=> 7-Methyl-3-oxo-6-octenoyl-CoA. 3-Hydroxy-3-(4-methylpent-3-en-1-yl)glutaryl-CoA <=> 7-Methyl-3-oxo-6-octenoyl-CoA + Acetate (R08090, EC 4.1.3.4). Catalysed by hydroxymethylglutaryl-CoA lyase: JJN09_09330.
7-Methyl-3-oxo-6-octenoyl-CoA <=> 5-Methylhex-4-enoyl-CoA + Acetyl-CoA. 7-Methyl-3-oxo-6-octenoyl-CoA + CoA <=> 5-Methylhex-4-enoyl-CoA + Acetyl-CoA (R08091, EC 2.3.1.16). Catalysed by acetyl-CoA acyltransferase: JJN09_05400, JJN09_05570, fadA, JJN09_17505.
(2E)-5-Methylhexa-2,4-dienoyl-CoA <=> 3-Hydroxy-5-methylhex-4-enoyl-CoA. (2E)-5-Methylhexa-2,4-dienoyl-CoA + H2O <=> 3-Hydroxy-5-methylhex-4-enoyl-CoA (R08093, EC 4.2.1.17). Catalysed by enoyl-CoA hydratase: JJN09_05080; 3-hydroxyacyl-CoA dehydrogenase / enoyl-CoA hydratase / 3-hydroxybutyryl-CoA epimerase: JJN09_28895; 3-hydroxyacyl-CoA dehydrogenase / enoyl-CoA hydratase / 3-hydroxybutyryl-CoA epimerase / enoyl-CoA isomerase: fadB.
3-Hydroxy-5-methylhex-4-enoyl-CoA <=> 5-Methyl-3-oxo-4-hexenoyl-CoA. 3-Hydroxy-5-methylhex-4-enoyl-CoA + NAD+ <=> 5-Methyl-3-oxo-4-hexenoyl-CoA + NADH + H+ (R08094, EC 1.1.1.35). Catalysed by 3-hydroxyacyl-CoA dehydrogenase / enoyl-CoA hydratase / 3-hydroxybutyryl-CoA epimerase: JJN09_28895; 3-hydroxyacyl-CoA dehydrogenase / enoyl-CoA hydratase / 3-hydroxybutyryl-CoA epimerase / enoyl-CoA isomerase: fadB.
5-Methyl-3-oxo-4-hexenoyl-CoA <=> 3-Methylcrotonyl-CoA. 5-Methyl-3-oxo-4-hexenoyl-CoA + CoA <=> 3-Methylcrotonyl-CoA + Acetyl-CoA (R08095, EC 2.3.1.16). Catalysed by acetyl-CoA acyltransferase: JJN09_05400, JJN09_05570, fadA, JJN09_17505.
2-Aminoethylphosphonate <=> Phosphonoacetaldehyde. 2-Aminoethylphosphonate + Pyruvate <=> Phosphonoacetaldehyde + L-Alanine (R04152, EC 2.6.1.37). Catalysed by 2-aminoethylphosphonate-pyruvate transaminase: JJN09_09490.
O-Phospho-L-serine <=> 3-Phosphonooxypyruvate. O-Phospho-L-serine + 2-Oxoglutarate <=> 3-Phosphonooxypyruvate + L-Glutamate (R04173, EC 2.6.1.52). Catalysed by phosphoserine aminotransferase: serC (JJN09_17600).
2,3,4,5-Tetrahydrodipicolinate <=> (2S,4S)-4-Hydroxy-2,3,4,5-tetrahydrodipicolinate. 2,3,4,5-Tetrahydrodipicolinate + NAD+ + H2O <=> (2S,4S)-4-Hydroxy-2,3,4,5-tetrahydrodipicolinate + NADH + H+ (R04198, EC 1.17.1.8). Catalysed by 4-hydroxy-tetrahydrodipicolinate reductase: dapB (JJN09_03530).
2,3,4,5-Tetrahydrodipicolinate <=> (2S,4S)-4-Hydroxy-2,3,4,5-tetrahydrodipicolinate. 2,3,4,5-Tetrahydrodipicolinate + NADP+ + H2O <=> (2S,4S)-4-Hydroxy-2,3,4,5-tetrahydrodipicolinate + NADPH + H+ (R04199, EC 1.17.1.8). Catalysed by 4-hydroxy-tetrahydrodipicolinate reductase: dapB.
3-Chloro-cis,cis-muconate <=> Protoanemonin. 3-Chloro-cis,cis-muconate <=> Protoanemonin + Hydrochloric acid + CO2 (R05390, EC 5.5.1.1). Catalysed by muconate cycloisomerase: JJN09_12615.
2,3,4,5-Tetrahydrodipicolinate <=> N-Succinyl-2-L-amino-6-oxoheptanedioate. Succinyl-CoA + 2,3,4,5-Tetrahydrodipicolinate + H2O <=> CoA + N-Succinyl-2-L-amino-6-oxoheptanedioate (R04365, EC 2.3.1.117). Catalysed by 2,3,4,5-tetrahydropyridine-2,6-dicarboxylate N-succinyltransferase: dapD (JJN09_01895).
N-Succinyl-LL-2,6-diaminoheptanedioate <=> N-Succinyl-2-L-amino-6-oxoheptanedioate. N-Succinyl-LL-2,6-diaminoheptanedioate + 2-Oxoglutarate <=> N-Succinyl-2-L-amino-6-oxoheptanedioate + L-Glutamate (R04475, EC 2.6.1.17). Catalysed by acetylornithine/N-succinyldiaminopimelate aminotransferase: JJN09_20445, JJN09_28210; N-succinyldiaminopimelate aminotransferase: dapC (JJN09_01870).
Chloroacetaldehyde <=> Chloroacetic acid. Chloroacetaldehyde + NAD+ + H2O <=> Chloroacetic acid + NADH + H+ (R05286, EC 1.2.1.3). Catalysed by aldehyde dehydrogenase (NAD+): JJN09_12445.
Chloroacetic acid <=> Glycolate. Chloroacetic acid + H2O <=> Glycolate + Hydrochloric acid (R05287, EC 3.8.1.3). Catalysed by haloacetate dehalogenase: JJN09_18350.
4-Methylmuconolactone <=> 3-Methyl-cis,cis-hexadienedioate (R05300, EC 5.5.1.1). Catalysed by muconate cycloisomerase: JJN09_12615.
trans-3-Chloro-2-propene-1-ol <=> trans-3-Chloroallyl aldehyde. trans-3-Chloro-2-propene-1-ol + NAD+ <=> trans-3-Chloroallyl aldehyde + NADH + H+ (R05233, EC 1.1.1.1). Catalysed by S-(hydroxymethyl)glutathione dehydrogenase / alcohol dehydrogenase: JJN09_01735; alcohol dehydrogenase: yiaY.
trans-3-Chloroallyl aldehyde <=> trans-3-Chloroacrylic acid. trans-3-Chloroallyl aldehyde + H2O <=> trans-3-Chloroacrylic acid + 2 H+ (R05237, EC 1.2.1.3). Catalysed by aldehyde dehydrogenase (NAD+): JJN09_12445.
cis-3-Chloro-2-propene-1-ol <=> cis-3-Chloroallyl aldehyde. cis-3-Chloro-2-propene-1-ol + NAD+ <=> cis-3-Chloroallyl aldehyde + NADH + H+ (R05234, EC 1.1.1.1). Catalysed by S-(hydroxymethyl)glutathione dehydrogenase / alcohol dehydrogenase: JJN09_01735; alcohol dehydrogenase: yiaY.
cis-3-Chloroallyl aldehyde <=> cis-3-Chloroacrylic acid. cis-3-Chloroallyl aldehyde + H2O <=> cis-3-Chloroacrylic acid + 2 H+ (R05238, EC 1.2.1.3). Catalysed by aldehyde dehydrogenase (NAD+): JJN09_12445.
Phenylacetaldehyde <=> Phenylacetic acid. Phenylacetaldehyde + NAD+ + H2O <=> Phenylacetic acid + NADH + H+ (R02536, EC 1.2.1.39). Catalysed by phenylacetaldehyde dehydrogenase: JJN09_10930.
Benzoylacetyl-CoA <=> Benzoyl-CoA. Benzoylacetyl-CoA + CoA <=> Benzoyl-CoA + Acetyl-CoA (R05506, EC 2.3.1.16). Catalysed by acetyl-CoA acyltransferase: JJN09_05400, JJN09_05570, fadA, JJN09_17505.
4-Chlorocatechol <=> 3-Chloro-cis,cis-muconate. 4-Chlorocatechol + Oxygen <=> 3-Chloro-cis,cis-muconate (R04258, EC 1.13.11.1). Catalysed by catechol 1,2-dioxygenase: catA.
N-Cyclohexylformamide <=> Cyclohexyl isocyanide. N-Cyclohexylformamide <=> Cyclohexyl isocyanide + H2O (R05771, EC 4.2.1.103). Catalysed by cyclohexyl-isocyanide hydratase: JJN09_23205.
1-Hydroxymethylnaphthalene <=> 1-Naphthaldehyde. 1-Hydroxymethylnaphthalene + NAD+ <=> 1-Naphthaldehyde + NADH + H+ (R06917, EC 1.1.1.1). Catalysed by S-(hydroxymethyl)glutathione dehydrogenase / alcohol dehydrogenase: JJN09_01735; alcohol dehydrogenase: yiaY.
(2-Naphthyl)methanol <=> 2-Naphthaldehyde. (2-Naphthyl)methanol + NAD+ <=> 2-Naphthaldehyde + NADH + H+ (R06927, EC 1.1.1.1). Catalysed by S-(hydroxymethyl)glutathione dehydrogenase / alcohol dehydrogenase: JJN09_01735; alcohol dehydrogenase: yiaY.
2-Phenylacetamide <=> Phenylacetic acid. 2-Phenylacetamide + H2O <=> Phenylacetic acid + Ammonia (R02540, EC 3.5.1.4). Catalysed by amidase: JJN09_00845, JJN09_07425, JJN09_08760.
Phenylacetonitrile <=> Phenylacetic acid. Phenylacetonitrile + 2 H2O <=> Phenylacetic acid + Ammonia (R07855, EC 3.5.5.1). Catalysed by nitrilase: JJN09_06400.
Benzonitrile <=> Benzoate. Benzonitrile + 2 H2O <=> Benzoate + Ammonia (R05591, EC 3.5.5.1). Catalysed by nitrilase: JJN09_06400.
Benzamide <=> Benzoate. Benzamide + H2O <=> Benzoate + Ammonia (R05590, EC 3.5.1.4). Catalysed by amidase: JJN09_00845, JJN09_07425, JJN09_08760.
Trinitrotoluene <=> 4-Hydroxylamino-2,6-dinitrotoluene. Trinitrotoluene + 2 NADPH + 2 H+ <=> 4-Hydroxylamino-2,6-dinitrotoluene + 2 NADP+ + H2O (R08014, EC 1.-.-.-). Catalysed by N-ethylmaleimide reductase: JJN09_04615, JJN09_12000, JJN09_12025.
Trinitrotoluene <=> 4-Hydroxylamino-2,6-dinitrotoluene. Trinitrotoluene + 2 NADH + 2 H+ <=> 4-Hydroxylamino-2,6-dinitrotoluene + 2 NAD+ + H2O (R08017, EC 1.-.-.-). Catalysed by N-ethylmaleimide reductase: JJN09_04615, JJN09_12000, JJN09_12025.
Trinitrotoluene <=> 2-Hydroxylamino-4,6-dinitrotoluene. Trinitrotoluene + 2 NADH + 2 H+ <=> 2-Hydroxylamino-4,6-dinitrotoluene + 2 NAD+ + H2O (R08042, EC 1.-.-.-). Catalysed by N-ethylmaleimide reductase: JJN09_04615, JJN09_12000, JJN09_12025.
Nerol <=> cis-Citral. Nerol + NADP+ <=> cis-Citral + NADPH + H+ (R08083, EC 1.1.1.183). Catalysed by alcohol/geraniol dehydrogenase (NADP+): JJN09_12755.
Links (R)-(+)-Citronellal and Citronellate. (R)-(+)-Citronellal + NAD+ + H2O <=> Citronellate + NADH + H+ (R08087, EC 1.2.1.-). Catalysed by citronellol/citronellal dehydrogenase: JJN09_18215; citronellol/citronellal dehydrogenase: JJN09_20690.
Citronellate <=> Citronellyl-CoA. Citronellate + CoA + ATP <=> Citronellyl-CoA + AMP + Diphosphate (R08088, EC 6.2.1.-). Catalysed by citronellyl-CoA synthetase: JJN09_28835.
Citronellyl-CoA <=> Geranoyl-CoA. Citronellyl-CoA + Acceptor <=> Geranoyl-CoA + Reduced acceptor (R08089, EC 1.3.99.-). Catalysed by citronellyl-CoA dehydrogenase: atuD (JJN09_18205).
Links (S)-(-)-Citronellal and Citronellate. (S)-(-)-Citronellal + NAD+ + H2O <=> Citronellate + NADH + H+ (R08096, EC 1.2.1.-). Catalysed by citronellol/citronellal dehydrogenase: JJN09_18215; citronellol/citronellal dehydrogenase: JJN09_20690.
2-Fluorobenzoate <=> 2-Fluorocyclohexadiene-cis,cis-1,2-diol-1-carboxylate. 2-Fluorobenzoate + NADH + H+ + Oxygen <=> 2-Fluorocyclohexadiene-cis,cis-1,2-diol-1-carboxylate + NAD+ (R08100, EC 1.14.12.10). Catalysed by benzoate/toluate 1,2-dioxygenase subunit alpha: benA; benzoate/toluate 1,2-dioxygenase subunit beta: benB; benzoate/toluate 1,2-dioxygenase reductase component: JJN09_12605.
2-Fluorobenzoate <=> 6-Fluorocyclohexadiene-cis,cis-1,2-diol-1-carboxylate. 2-Fluorobenzoate + NADH + H+ + Oxygen <=> 6-Fluorocyclohexadiene-cis,cis-1,2-diol-1-carboxylate + NAD+ (R08101, EC 1.14.12.10). Catalysed by benzoate/toluate 1,2-dioxygenase subunit alpha: benA; benzoate/toluate 1,2-dioxygenase subunit beta: benB; benzoate/toluate 1,2-dioxygenase reductase component: JJN09_12605.
3-Fluorocatechol <=> 2-Fluoro-cis,cis-muconate. 3-Fluorocatechol + Oxygen <=> 2-Fluoro-cis,cis-muconate (R08114, EC 1.13.11.1). Catalysed by catechol 1,2-dioxygenase: catA.
4-Fluorocatechol <=> 3-Fluoro-cis,cis-muconate. 4-Fluorocatechol + Oxygen <=> 3-Fluoro-cis,cis-muconate (R08115, EC 1.13.11.1). Catalysed by catechol 1,2-dioxygenase: catA.
3-Fluoro-cis,cis-muconate <=> 4-Fluoromuconolactone (R08116, EC 5.5.1.1). Catalysed by muconate cycloisomerase: JJN09_12615.
3-Fluorobenzoate <=> 3-Fluorocyclohexadiene-cis,cis-1,2-diol-1-carboxylate. 3-Fluorobenzoate + NADH + Oxygen + H+ <=> 3-Fluorocyclohexadiene-cis,cis-1,2-diol-1-carboxylate + NAD+ (R08108, EC 1.14.12.10). Catalysed by benzoate/toluate 1,2-dioxygenase subunit alpha: benA; benzoate/toluate 1,2-dioxygenase subunit beta: benB; benzoate/toluate 1,2-dioxygenase reductase component: JJN09_12605.
3-Fluorocyclohexadiene-cis,cis-1,2-diol-1-carboxylate <=> 3-Fluorocatechol. 3-Fluorocyclohexadiene-cis,cis-1,2-diol-1-carboxylate + NAD+ <=> 3-Fluorocatechol + NADH + CO2 + H+ (R08111, EC 1.3.1.25). Catalysed by dihydroxycyclohexadiene carboxylate dehydrogenase: JJN09_12610.
3-Fluorobenzoate <=> 5-Fluorocyclohexadiene-cis,cis-1,2-diol-1-carboxylate. 3-Fluorobenzoate + NADH + H+ + Oxygen <=> 5-Fluorocyclohexadiene-cis,cis-1,2-diol-1-carboxylate + NAD+ (R08109, EC 1.14.12.10). Catalysed by benzoate/toluate 1,2-dioxygenase subunit alpha: benA; benzoate/toluate 1,2-dioxygenase subunit beta: benB; benzoate/toluate 1,2-dioxygenase reductase component: JJN09_12605.
5-Fluorocyclohexadiene-cis,cis-1,2-diol-1-carboxylate <=> 4-Fluorocatechol. 5-Fluorocyclohexadiene-cis,cis-1,2-diol-1-carboxylate + NAD+ <=> 4-Fluorocatechol + NADH + CO2 + H+ (R08112, EC 1.3.1.25). Catalysed by dihydroxycyclohexadiene carboxylate dehydrogenase: JJN09_12610.
4-Fluorobenzoate <=> 4-Fluorocyclohexadiene-cis,cis-1,2-diol-1-carboxylate. 4-Fluorobenzoate + NADH + H+ + Oxygen <=> 4-Fluorocyclohexadiene-cis,cis-1,2-diol-1-carboxylate + NAD+ (R08110, EC 1.14.12.10). Catalysed by benzoate/toluate 1,2-dioxygenase subunit alpha: benA; benzoate/toluate 1,2-dioxygenase subunit beta: benB; benzoate/toluate 1,2-dioxygenase reductase component: JJN09_12605.
4-Fluorocyclohexadiene-cis,cis-1,2-diol-1-carboxylate <=> 4-Fluorocatechol. 4-Fluorocyclohexadiene-cis,cis-1,2-diol-1-carboxylate + NAD+ <=> 4-Fluorocatechol + NADH + CO2 + H+ (R08113, EC 1.3.1.25). Catalysed by dihydroxycyclohexadiene carboxylate dehydrogenase: JJN09_12610.
L-Fucose <=> L-Fucono-1,5-lactone. L-Fucose + NAD+ <=> L-Fucono-1,5-lactone + NADH + H+ (R08926, EC 1.1.1.122). Catalysed by D-threo-aldose 1-dehydrogenase: JJN09_08665.
Tetrachlorocatechol <=> Tetrachloro-cis,cis-muconate. Tetrachlorocatechol + Oxygen <=> Tetrachloro-cis,cis-muconate (R09134, EC 1.13.11.1). Catalysed by catechol 1,2-dioxygenase: catA.
(R)-Lactate <=> Methylglyoxal. (R)-Lactate <=> Methylglyoxal + H2O (R09796, EC 4.2.1.130). Catalysed by D-lactate dehydratase / protein deglycase: hchA (JJN09_04640).
Epiandrosterone <=> 5alpha-Androstane-3,17-dione. Epiandrosterone + NAD+ <=> 5alpha-Androstane-3,17-dione + NADH + H+ (R09956, EC 1.1.1.51). Catalysed by 3(or 17)beta-hydroxysteroid dehydrogenase: JJN09_05505.
5alpha-Androstane-3,17-dione <=> Androstenedione. 5alpha-Androstane-3,17-dione + Acceptor <=> Androstenedione + Reduced acceptor (R01834, EC 1.3.99.5). Catalysed by 3-oxo-5alpha-steroid 4-dehydrogenase: JJN09_05510.
Dehydroepiandrosterone <=> 5-Androstene-3,17-dione. Dehydroepiandrosterone + NAD+ <=> 5-Androstene-3,17-dione + NADH + H+ (R09957, EC 1.1.1.51). Catalysed by 3(or 17)beta-hydroxysteroid dehydrogenase: JJN09_05505.
5-Androstene-3,17-dione <=> Androstenedione (R09955, EC 5.3.3.1). Catalysed by steroid Delta-isomerase: JJN09_05405.
Links beta-Citronellol and (R)-(+)-Citronellal. beta-Citronellol + NAD+ <=> (R)-(+)-Citronellal + NADH + H+ (R10125, EC 1.1.1.-). Catalysed by citronellol/citronellal dehydrogenase: JJN09_18215; citronellol/citronellal dehydrogenase: JJN09_20690.
Links (-)-Citronellol and (S)-(-)-Citronellal. (-)-Citronellol + NAD+ <=> (S)-(-)-Citronellal + NADH + H+ (R10126, EC 1.1.1.-). Catalysed by citronellol/citronellal dehydrogenase: JJN09_18215; citronellol/citronellal dehydrogenase: JJN09_20690.
Methanesulfonic acid <=> Sulfite. Methanesulfonic acid + Reduced FMN + Oxygen <=> FMN + Sulfite + H2O + Formaldehyde (R10206, EC 1.14.14.34, 1.14.14.5). Catalysed by FMN reductase: msuE (JJN09_18400), ssuE (JJN09_18550); alkanesulfonate monooxygenase: ssuD (JJN09_18395), ssuD (JJN09_18540).
2-Aminoethylphosphonate <=> Phosphonoacetaldehyde. 2-Aminoethylphosphonate + Oxygen + H2O <=> Phosphonoacetaldehyde + Ammonia + Hydrogen peroxide (R13389, EC 1.5.3.27). Catalysed by 2-(methylaminoethyl)phosphonate oxidase: JJN09_21425.
3,24-Dioxocholest-4-en-26-oyl-CoA <=> 3-Oxochol-4-en-24-oyl-CoA. 3,24-Dioxocholest-4-en-26-oyl-CoA + CoA <=> 3-Oxochol-4-en-24-oyl-CoA + Propanoyl-CoA (R13467, EC 2.3.1.16). Catalysed by acetyl-CoA acyltransferase: JJN09_05400, JJN09_05570, fadA, JJN09_17505.
3,22-Dioxochol-4-en-24-oyl-CoA <=> 3-Oxopregnene-20-carboxyl-CoA. 3,22-Dioxochol-4-en-24-oyl-CoA + CoA <=> 3-Oxopregnene-20-carboxyl-CoA + Acetyl-CoA (R13471, EC 2.3.1.16). Catalysed by acetyl-CoA acyltransferase: JJN09_05400, JJN09_05570, fadA, JJN09_17505.
(2E)-3-[(3aS,4S,5R,7aS)-5-Hydroxy-7a-methyl-1-oxooctahydro-1H-inden-4-yl]prop-2-enoyl-CoA <=> 3-[(3aS,4S,5R,7aS)-5-Hydroxy-7a-methyl-1-oxooctahydro-1H-inden-4-yl]-3-hydroxypropanoyl-CoA. (2E)-3-[(3aS,4S,5R,7aS)-5-Hydroxy-7a-methyl-1-oxooctahydro-1H-inden-4-yl]prop-2-enoyl-CoA + H2O <=> 3-[(3aS,4S,5R,7aS)-5-Hydroxy-7a-methyl-1-oxooctahydro-1H-inden-4-yl]-3-hydroxypropanoyl-CoA (R13477, EC 4.2.1.-). Catalysed by enoyl-CoA hydratase: JJN09_05395.
3-[(3aS,4S,5R,7aS)-5-Hydroxy-7a-methyl-1-oxooctahydro-1H-inden-4-yl]-3-oxopropanoyl-CoA <=> (3aS,4S,5R,7aS)-5-Hydroxy-7a-methyl-1-oxooctahydro-1H-indene-4-carboxyl-CoA + Acetyl-CoA. 3-[(3aS,4S,5R,7aS)-5-Hydroxy-7a-methyl-1-oxooctahydro-1H-inden-4-yl]-3-oxopropanoyl-CoA + CoA <=> (3aS,4S,5R,7aS)-5-Hydroxy-7a-methyl-1-oxooctahydro-1H-indene-4-carboxyl-CoA + Acetyl-CoA (R13479, EC 2.3.1.16). Catalysed by acetyl-CoA acyltransferase: JJN09_05400, JJN09_05570, fadA, JJN09_17505.
(3aS,4S,5R,7aS)-5-Hydroxy-7a-methyl-1-oxooctahydro-1H-indene-4-carboxyl-CoA <=> (7aS)-7a-Methyl-1,5-dioxo-2,3,5,6,7,7a-hexahydro-1H-indene-4-carboxyl-CoA (R13480). Catalysed by hydroxylacyl dehydrogenase: JJN09_05390; acyl-CoA dehydrogenase: JJN09_05550.
(3R)-2-(2-carboxyethyl)-3-methyl-6-oxocyclohex-1-ene-1-carboxyl-CoA <=> 9-Carboxy-6-methyl-3,7-dioxononanoyl-CoA. (3R)-2-(2-carboxyethyl)-3-methyl-6-oxocyclohex-1-ene-1-carboxyl-CoA + H2O <=> 9-Carboxy-6-methyl-3,7-dioxononanoyl-CoA (R13482, EC 4.1.-.-). Catalysed by COCHEA-CoA hydrolase beta subunit: JJN09_05540.
9-Carboxy-6-methyl-3,7-dioxononanoyl-CoA <=> 7-Carboxy-4-methyl-5-oxoheptanoyl-CoA. 9-Carboxy-6-methyl-3,7-dioxononanoyl-CoA + CoA <=> 7-Carboxy-4-methyl-5-oxoheptanoyl-CoA + Acetyl-CoA (R13483, EC 2.3.1.16). Catalysed by acetyl-CoA acyltransferase: JJN09_05400, JJN09_05570, fadA, JJN09_17505.

Other genes on the map:
JJN09_16735: CoA transferase [K01796; EC 5.1.99.4]
fdx (JJN09_13100): ISC system 2Fe-2S type ferredoxin [K04755]
sfnG (JJN09_05015): dimethyl sulfone monooxygenase SfnG [K17228; EC 1.14.14.35]
JJN09_05380: acyl-CoA/acyl-ACP dehydrogenase [K28221; EC 1.3.99.-]
JJN09_05385: acyl-CoA dehydrogenase family protein [K28222; EC 1.3.99.-]
JJN09_05575: SDR family oxidoreductase [K28225; EC 1.1.-.-]
JJN09_05555: enoyl-CoA hydratase family protein [K28227; EC 4.1.-.-]
JJN09_05560: acyl-CoA dehydrogenase family protein [K28230; EC 1.3.99.-]
JJN09_05565: acyl-CoA/acyl-ACP dehydrogenase [K28231; EC 1.3.99.-]
JJN09_05545: enoyl-CoA hydratase [K28232; EC 4.2.1.-]

Name of this pathway: Microbial metabolism in diverse environments - Pseudomonas sp. HS6
KEGG pathway pshs01120

Modules complete in this genome:
Pentose phosphate pathway (Pentose phosphate cycle) (M00004)
Pentose phosphate pathway, oxidative phase, glucose-6P => ribulose-5P (M00006)
Pentose phosphate pathway, non-oxidative phase, fructose-6P => ribose-5P (M00007)
Entner-Doudoroff pathway, glucose-6P => glyceraldehyde-3P + pyruvate (M00008)
Assimilatory sulfate reduction, sulfate => H2S (M00176)
Assimilatory nitrate reduction, nitrate => ammonia (M00531)
Benzoate degradation, benzoate => catechol / methylbenzoate => methylcatechol (M00551)
Catechol ortho-cleavage, catechol => 3-oxoadipate (M00568)
Lysine degradation, bacteria, L-lysine => glutarate => succinate/acetyl-CoA (M00957)
Methylcitrate cycle (M00982)
